Thiamine metabolism in Octadecabacter arcticus 238
Subsystem of Path2Models BMID000000142459, a genome-scale metabolic model of Octadecabacter arcticus 238. It holds 11 reactions and 20 genes.
The model assigns no subsystems; reactions are grouped by the KEGG pathway of their KEGG reaction, so a group may be only a fragment of its pathway. Arrows are two-way because the pipeline did not curate directions.

1. ATP:thiamine-diphosphate phosphotransferase (MNXR55955_i), EC 2.7.4.15, 2.7.6.2
   Thiamin triphosphate + ADP <=> ATP + Thiamine diphosphate  (intracellular)
   Genes: OA238_c07170

2. ATP:thiamine diphosphotransferase (MNXR59170_i), EC 2.7.6.2
   H(+) + AMP + Thiamine diphosphate <=> ATP + Thiamine  (intracellular)
   Genes: OA238_c07170

3. Thiamin hydrolase (MNXR59331_i), EC 3.5.99.2
   H2O + Thiamine <=> H(+) + 4-amino-5-hydroxymethyl-2-methylpyrimidine + 5-(2-hydroxyethyl)-4-methylthiazole  (intracellular)
   Genes: OA238_c15950 or OA238_c18360 or OA238_c18380 or OA238_c39810 or OA238_c39830

4. ATP:4-amino-5-hydroxymethyl-2-methylpyrimidine 5-phosphotransferase (MNXR2985_i), EC 2.7.1.49
   H(+) + ADP + 4-amino-2-methyl-5-phosphonatomethylpyrimidine(2-) <=> ATP + 4-amino-5-hydroxymethyl-2-methylpyrimidine  (intracellular)
   Genes: OA238_c15930 or OA238_c18450 or OA238_c39740

5. ATP:4-methyl-5-(2-hydroxyethyl)-thiazole 2-phosphotransferase (MNXR2946_i), EC 2.7.1.50
   H(+) + ADP + 4-methyl-5-(2-phosphonatooxyethyl)thiazole(2-) <=> ATP + 5-(2-hydroxyethyl)-4-methylthiazole  (intracellular)
   Genes: OA238_c15910

6. Thiamin-triphosphate phosphohydrolase (MNXR55944_i), EC 3.6.1.28
   Thiamin triphosphate + H2O <=> H(+) + Thiamine diphosphate + phosphate  (intracellular)
   Genes: OA238_c07170

7. glycine oxidase (MNXR17317_i), EC 1.4.3.19
   2-iminoacetate <=> glycine  (intracellular)
   Genes: OA238_c18440 or OA238_c39750

8. L-cysteine:[ThiI] sulfurtransferase (MNXR48815_i), EC 2.8.1.7
   L-cysteine zwitterion + [Enzyme]-cysteine <=> L-alanine zwitterion + [Enzyme]-S-sulfanylcysteine  (intracellular)
   Genes: OA238_c13940 or OA238_c14020 or OA238_c29420

9. ATP:4-amino-2-methyl-5-phosphomethylpyrimidine phosphotransferase (MNXR55840_i), EC 2.7.4.7
   2-Methyl-4-amino-5-hydroxymethylpyrimidine diphosphate + ADP <=> ATP + 4-amino-2-methyl-5-phosphonatomethylpyrimidine(2-)  (intracellular)
   Genes: OA238_c15930 or OA238_c18450 or OA238_c39740

10. 2-methyl-4-amino-5-hydroxymethylpyrimidine-diphosphate:4-methyl-5-(2-phosphoethyl)-thiazole 2-methyl-4-aminopyridine-5-methenyltransferase (MNXR55960_i), EC 2.5.1.3
   H(+) + 2-Methyl-4-amino-5-hydroxymethylpyrimidine diphosphate + 4-methyl-5-(2-phosphonatooxyethyl)thiazole(2-) <=> diphosphate(3-) + thiamine(1+) monophosphate(2-)  (intracellular)
   Genes: OA238_c15920 or OA238_c18410 or OA238_c18680 or OA238_c39780

11. 1-Deoxy-D-xylulose-5-phosphate pyruvate-lyase (carboxylating) (MNXR1819_i), EC 2.2.1.7
   H(+) + pyruvate + D-glyceraldehyde 3-phosphate <=> CO(2) + 1-deoxy-D-xylulose 5-phosphate(2-)  (intracellular)
   Genes: OA238_c46980

Genes: OA238_c07170, OA238_c15950, OA238_c18360, OA238_c18380, OA238_c39810, OA238_c39830, OA238_c18440, OA238_c39750, OA238_c13940, OA238_c14020, OA238_c29420, OA238_c15910, OA238_c15930, OA238_c18450, OA238_c39740, OA238_c15920, OA238_c18410, OA238_c18680, OA238_c39780, OA238_c46980